Cardiolipin Biosynthesis CL(a-13:0/i-18:0/i-22:0/i-20:0)[rac] (SMP0460916)

Organism: Homo sapiens
Category: Metabolite Pathway / Metabolic

Summary:
Cardiolipin (CL) is an important component of the inner mitochondrial membrane where it constitutes about 20% of the total lipid composition. It is essential for the optimal function of numerous enzymes that are involved in mitochondrial energy metabolism (Wikipedia). Cardiolipin biosynthesis occurs mainly in the mitochondria, but there also exists an alternative synthesis route for CDP-diacylglycerol that takes place in the endoplasmic reticulum. This second route may supplement this pathway. All membrane-localized enzymes are coloured dark green in the image. First, dihydroxyacetone phosphate (or glycerone phosphate) from glycolysis is used by the cytosolic enzyme glycerol-3-phosphate dehydrogenase [NAD(+)] to synthesize sn-glycerol 3-phosphate. Second, the mitochondrial outer membrane enzyme glycerol-3-phosphate acyltransferase esterifies an acyl-group to the sn-1 position of sn-glycerol 3-phosphate to form 1-acyl-sn-glycerol 3-phosphate (lysophosphatidic acid or LPA). Third, the enzyme 1-acyl-sn-glycerol-3-phosphate acyltransferase converts LPA into phosphatidic acid (PA or 1,2-diacyl-sn-glycerol 3-phosphate) by esterifying an acyl-group to the sn-2 position of the glycerol backbone. PA is then transferred to the inner mitochondrial membrane to continue cardiolipin synthesis. Fourth, magnesium-dependent phosphatidate cytidylyltransferase catalyzes the conversion of PA into CDP-diacylglycerol. Fifth, CDP-diacylglycerol--glycerol-3-phosphate 3-phosphatidyltransferase synthesizes phosphatidylglycerophosphate (PGP). Sixth, phosphatidylglycerophosphatase and protein-tyrosine phosphatase dephosphorylates PGP to form phosphatidylglycerol (PG). Last, cardiolipin synthase catalyzes the synthesis of cardiolipin by transferring a phosphatidyl group from a second CDP-diacylglycerol to PG. It requires a divalent metal cation cofactor.

Reactions among these elements:
1. Dihydroxyacetone phosphate + NADH => Glycerol 3-phosphate + NAD; catalyst: Glycerol-3-phosphate dehydrogenase [NAD(+)], cytoplasmic (GPD1)
2. Anteisotridecanoyl-CoA + Glycerol 3-phosphate => Coenzyme A + LysoPA(a-13:0/0:0); catalyst: Glycerol-3-phosphate acyltransferase (GPAM)
3. LysoPA(a-13:0/0:0) + Isooctadecanoyl-CoA => PA(a-13:0/i-18:0) + Coenzyme A; catalyst: 1-Acyl-sn-glycerol-3-phosphate acyltransferase epsilon (AGPAT5)
4. Cytidine triphosphate + PA(a-13:0/i-18:0) => Pyrophosphate + CDP-DG(a-13:0/i-18:0); catalyst: Phosphatidate cytidylyltransferase 2 (CDS2)
5. CDP-DG(a-13:0/i-18:0) + Glycerol 3-phosphate => PGP(a-13:0/i-18:0) + Cytidine monophosphate; catalyst: CDP-diacylglycerol--glycerol-3-phosphate 3-phosphatidyltransferase, mitochondrial (PGS1)

Proteins:
Glycerol-3-phosphate dehydrogenase [NAD(+)], cytoplasmic (GPD1, P21695); 1-Acyl-sn-glycerol-3-phosphate acyltransferase epsilon (AGPAT5, Q9NUQ2); Phosphatidate cytidylyltransferase 2 (CDS2, O95674); CDP-diacylglycerol--glycerol-3-phosphate 3-phosphatidyltransferase, mitochondrial (PGS1, Q32NB8); Phosphatidylglycerophosphatase and protein-tyrosine phosphatase 1 (PTPMT1, Q8WUK0); Cardiolipin synthase (CRLS1, Q9UJA2); Glycerol-3-phosphate acyltransferase

Genes in the diagram:
GPAM

Metabolites:
Anteisotridecanoyl-CoA; CDP-DG(a-13:0/i-18:0); CDP-DG(i-22:0/i-20:0); Coenzyme A; Cytidine monophosphate; Cytidine triphosphate; Dihydroxyacetone phosphate; Glycerol 3-phosphate; Hydrogen Ion; Isooctadecanoyl-CoA; LysoPA(a-13:0/0:0); NAD; NADH; PA(a-13:0/i-18:0); PG(16:0/16:0); PGP(a-13:0/i-18:0); Phosphate; Pyrophosphate; Water

References:
PMID 16678169, PMID 21173190, PMID 22409430, PMID 18238778, PMID 16460752, PMID 24549054, PMID 7772607, PMID 14702039, PMID 17974005